Phenylobacterium-zucineum (paromita98/RECONSTRUCTION-OF-GENOME-SCALE-METABOLIC-MODEL): starch degradation III
Organism: Phenylobacterium zucineum
5 reactions.

- Glucose-1-phosphate <=> D-glucose-6-phosphate in the cytosol. alpha-D-Glucose 1-phosphate 1,6-phosphomutase (EC 5.4.2.2, 2.7.5.1), no gene assigned.
- Ribose 1-phosphate <=> ribose-5-phosphate in the cytosol. D-Ribose 1,5-phosphomutase (EC 5.4.2.2, 2.7.5.1), no gene assigned.
- alpha-D-Hexose 1-phosphate <=> alpha-D-Hexose 6-phosphate in the cytosol. alpha-D-Hexose 1-phosphate 1,6-phosphomutase (EC 5.4.2.2, 2.7.5.1), no gene assigned.
- Glucose-1-phosphate <=> beta-D-Glucose 6-phosphate in the cytosol. alpha-D-glucose 1,6-phosphomutase (EC 5.4.2.2, 2.7.5.1), no gene assigned.
- Ribose 1-phosphate <=> alpha-D-Ribose 5-phosphate in the cytosol. D-Ribose 1,5-phosphomutase (EC 5.4.2.2, 2.7.5.1), no gene assigned.